Beta-alanine metabolism in Helicobacter pylori Hp P 1b
Subsystem of AGORA2 Helicobacter pylori Hp P 1b, a genome-scale metabolic model of Helicobacter pylori Hp P 1b, version 2.01. It holds 3 reactions and 4 genes.
Reactions are grouped by the subsystem they have in other AGORA2 strains.

reaction | equation | compartment | EC | gene rule | PMID
ABUTD: Aminobutyraldehyde Dehydrogenase | 4-Aminobutanal + H2O + NAD+ → 4-Aminobutanoate + 2 H+ + NADH | cytoplasm | 1.2.1.-, 1.2.1.19, 1.2.1.3 | WP_000860892.1 or AYS57_RS07000 | -
ASP1DC: Aspartate 1-Decarboxylase | L-aspartate + H+ → beta-alanine + CO2 | cytoplasm | 4.1.1.11, 4.1.1.15 | 992098.3.268.peg | -
BAMHH: beta-Alanyl-N(pai)-methyl-L-histidine hydrolase | Anserine + H2O ⇌ 3-Methylhistidine + beta-alanine | cytoplasm | - | AYS57_RS03230 | -

Genes: WP_000860892.1, AYS57_RS07000, 992098.3.268.peg, AYS57_RS03230